Drug metabolism - cytochrome P450 in Clostridioides difficile 630
Subsystem of Clostridium_difficile_630_SEED_model (csbl/Jenior_CdifficileGENRE_2021), a genome-scale metabolic model of Clostridioides difficile 630. It holds 3 reactions and 4 genes.
The model file names no subsystems; reactions are grouped by the subsystem or pathway that their identifiers have in BiGG, VMH, KEGG or MetaCyc, so a group may be only a fragment of its pathway.

1. 4-hydroxy-5-phenyltetrahydro-1,3-oxazin-2-one:NAD+ oxidoreductase, EC 1.1.1.1
   NAD + 4-Hydroxy-5-phenyltetrahydro-1,3-oxazin-2-one ⇌ NADH + H+ + 5-Phenyl-1,3-oxazinane-2,4-dione  (cytosol_0)
   Genes: fig|272563.8.peg.3249 or fig|272563.8.peg.354 or fig|272563.8.peg.3111 or fig|272563.8.peg.3150

2. alcophosphamide:NAD+ oxidoreductase, EC 1.1.1.1
   NADH + H+ + Aldophosphamide ⇌ NAD + Alcophosphamide  (cytosol_0)
   Genes: fig|272563.8.peg.3249 or fig|272563.8.peg.354 or fig|272563.8.peg.3111 or fig|272563.8.peg.3150

3. 2-phenyl-1,3-propanediol monocarbamate:NAD+ oxidoreductase, EC 1.1.1.1
   NAD + 2-Phenyl-1,3-propanediol monocarbamate ⇌ NADH + H+ + 3-Carbamoyl-2-phenylpropionaldehyde  (cytosol_0)
   Genes: fig|272563.8.peg.3111 or fig|272563.8.peg.3150 or fig|272563.8.peg.354 or fig|272563.8.peg.3249

Genes: fig|272563.8.peg.3249, fig|272563.8.peg.354, fig|272563.8.peg.3111, fig|272563.8.peg.3150